Alternate Carbon and Nitrogen source, D Amino acids Metabolism in Pseudomonas putida KT2440
Subsystem of m9-EX_glc_e7.44-EX_h2o2_e0.5-oxidative_stress_7minContext_Model (extrevaro/e-merlin), a genome-scale metabolic model of Pseudomonas putida KT2440. It holds 11 reactions and 4 genes.
The model file names no subsystems; reactions are grouped by the subsystem or pathway that their identifiers have in BiGG, VMH, KEGG or MetaCyc, so a group may be only a fragment of its pathway.

1. Asparagine racemase
   L-Asparagine <=> D Asparagine  (cytosol)
   Genes: PP_3722

2. Cysteine racemase
   L-Cysteine <=> D-Cysteine  (cytosol)
   Genes: PP_3722

3. Methionine racemase
   L-Methionine <=> D-Methionine  (cytosol)
   Genes: PP_3722

4. D Amino acid dehydrogenase  D met
   D-Methionine + Flavin adenine dinucleotide oxidized + H2O => 2-keto-4-methylthiobutyrate + Flavin adenine dinucleotide reduced + Ammonium  (cytosol)
   Genes: PP_2246 or PP_4434 or PP_5270

5. D Amino acid dehydrogenase  tyr D
   Flavin adenine dinucleotide oxidized + H2O + D Tyrosine => 3-(4-Hydroxyphenyl)pyruvate + Flavin adenine dinucleotide reduced + Ammonium  (cytosol)
   Genes: PP_2246 or PP_4434 or PP_5270

6. D Amino acid dehydrogenase  val D
   Flavin adenine dinucleotide oxidized + H2O + D Valine => 3-Methyl-2-oxobutanoate + Flavin adenine dinucleotide reduced + Ammonium  (cytosol)
   Genes: PP_2246 or PP_4434 or PP_5270

7. D Amino acid dehydrogenase  arg D
   D-Arginine + Flavin adenine dinucleotide oxidized + H2O => Flavin adenine dinucleotide reduced + Ammonium + 2-Oxoarginine  (cytosol)
   Genes: PP_2246 or PP_4434 or PP_5270

8. D Amino acid dehydrogenase  leu D
   Flavin adenine dinucleotide oxidized + D Leucine + H2O => 4-Methyl-2-oxopentanoate + Flavin adenine dinucleotide reduced + Ammonium  (cytosol)
   Genes: PP_2246 or PP_4434 or PP_5270

9. D Amino acid dehydrogenase  orn D
   Flavin adenine dinucleotide oxidized + H2O + D-Ornithine => 5-Amino-2-oxopentanoate + Flavin adenine dinucleotide reduced + Ammonium  (cytosol)
   Genes: PP_2246 or PP_4434 or PP_5270

10. D Amino acid dehydrogenase  pro D
   Flavin adenine dinucleotide oxidized + D-Proline => 1-Pyrroline-2-carboxylate + Flavin adenine dinucleotide reduced + H+  (cytosol)
   Genes: PP_2246 or PP_4434 or PP_5270

11. D Amino acid dehydrogenase  ser D
   Flavin adenine dinucleotide oxidized + H2O + D-Serine => Flavin adenine dinucleotide reduced + Hydroxypyruvate + Ammonium  (cytosol)
   Genes: PP_4434 or PP_5270